Gut microbiome atlas model msp_0482: Phenylalanine, tyrosine and tryptophan biosynthesis
Organism: Mitsuokella multacida (metagenomic species pangenome msp_0482)
18 reactions.
The model file names no subsystems; reactions are grouped by the subsystem or pathway that their identifiers have in BiGG, VMH, KEGG or MetaCyc, so a group may be only a fragment of its pathway.

reaction | equation | compartment | EC | gene rule | PMID
L-Serine hydro-lyase (adding indoleglycerol-phosphate) | L-Serine + indol -> H2O + L-Tryptophan | cytosol | 4.2.1.20 | - | -
L-Arogenate hydro-lyase (decarboxylating) | H+ + Pretyrosine -> H2O + CO2 + L-Phenylalanine | cytosol | 4.2.1.51, 4.2.1.91 | - | -
L-Aspartate:2-oxoglutarate aminotransferase | Oxaloacetate + Pretyrosine <-> L-Aspartate + Prephenate | cytosol | 2.6.1.57, 2.6.1.78 | - | -
Prephenate hydro-lyase (decarboxylating) | H+ + Prephenate -> H2O + CO2 + Phenylpyruvate | cytosol | 4.2.1.51, 4.2.1.91 | - | -
Prephenate:NAD+ oxidoreductase(decarboxylating) | NAD + Prephenate -> NADH + CO2 + p-hydroxyphenylpyruvate | cytosol | 1.3.1.12, 1.3.1.43, 1.3.1.52 | - | -
Phosphoenolpyruvate:D-erythrose-4-phosphate | H2O + Phosphoenolpyruvate + D-Erythrose4-phosphate -> Phosphate + H+ + DAHP | cytosol | 2.5.1.54, 4.1.2.15 | - | -
2-Dehydro-3-deoxy-D-arabino-heptonate 7-phosphate phosphate-lyase | DAHP -> Phosphate + H+ + 5-Dehydroquinate | cytosol | 4.2.3.4, 4.6.1.3 | - | -
3-Dehydroquinate hydro-lyase | 5-Dehydroquinate -> H2O + 3-Dehydroshikimate | cytosol | 4.2.1.10 | - | -
(1S,2R)-1-C-(indol-3-yl)glycerol 3-phosphate | Glyceraldehyde3-phosphate + indol -> Indoleglycerol phosphate | cytosol | 4.1.2.8, 4.2.1.20 | - | -
ATP:shikimate 3-phosphotransferase | ATP + Shikimate -> ADP + 3-phosphoshikimate | cytosol | 2.7.1.71 | - | -
Phosphoenolpyruvate:3-phosphoshikimate | Phosphoenolpyruvate + 3-phosphoshikimate <-> Phosphate + H+ + 5-O--1-Carboxyvinyl-3-phosphoshikimate | cytosol | 2.5.1.19 | - | -
5-O-(1-Carboxyvinyl)-3-phosphoshikimate phosphate-lyase | 5-O--1-Carboxyvinyl-3-phosphoshikimate -> Phosphate + H+ + Chorismate | cytosol | 4.2.3.5 | - | -
Chorismate pyruvate-lyase (amino-accepting) | NH3 + Chorismate -> H2O + Pyruvate + H+ + Anthranilate | cytosol | 4.1.3.27 | - | -
N-(5-Phospho-D-ribosyl)anthranilate:pyrophosphate | Anthranilate + PRPP -> PPi + N-5-phosphoribosyl-anthranilate | cytosol | 2.4.2.18 | - | -
N-(5-Phospho-beta-D-ribosyl)anthranilate ketol-isomerase | N-5-phosphoribosyl-anthranilate <-> 1-(2-carboxyphenylamino)-1-deoxyribulose 5-phosphate | cytosol | 5.3.1.24 | - | -
1-(2-Carboxyphenylamino)-1-deoxy-D-ribulose-5-phosphate | H+ + 1-(2-carboxyphenylamino)-1-deoxyribulose 5-phosphate -> H2O + CO2 + Indoleglycerol phosphate | cytosol | 4.1.1.48 | - | -
Chorismate pyruvate-lyase (amino-accepting) | L-Glutamine + Chorismate -> Pyruvate + L-Glutamate + H+ + Anthranilate | cytosol | 4.1.3.27 | - | -
Chorismate pyruvatemutase | Chorismate -> Prephenate | cytosol | 5.4.99.5 | - | -